One subsystem of Lactobacillus sunkii DSM 19904 (Tjmoutinho/Lactobacillus), a genome-scale metabolic model of Lentilactobacillus sunkii DSM 19904: 12 reactions and 19 genes.
The model file names no subsystems; reactions are grouped by the subsystem or pathway that their identifiers have in BiGG, VMH, KEGG or MetaCyc, so a group may be only a fragment of its pathway.

reaction | equation | compartment | EC | gene rule | PMID
(R)-Lactate:ferricytochrome-c 2-oxidoreductase | 2 Cytochrome c3+ + D-Lactate ⇌ Pyruvate + 2 H+ + 2 Cytochrome c2+ | cytosol | 1.1.2.4 | 1423808_._3_._peg_._1623 or 1423808_._3_._peg_._312 or 1423808_._3_._peg_._527 | -
Pyruvate:oxygen 2-oxidoreductase (phosphorylating) | O2 + Phosphate + Pyruvate + H+ → CO2 + H2O2 + Acetylphosphate | cytosol | 1.2.3.3 | 1423808_._3_._peg_._1108 or 1423808_._3_._peg_._1756 or 1423808_._3_._peg_._2314 or 1423808_._3_._peg_._2446 | -
diphosphate:acetate phosphotransferase | PPi + Acetate ⇌ Phosphate + Acetylphosphate | cytosol | 2.7.2.12 | 1423808_._3_._peg_._1277 or 1423808_._3_._peg_._551 | -
(R)-Lactate:NAD+ oxidoreductase | NAD + D-Lactate ⇌ NADH + Pyruvate + H+ | cytosol | 1.1.1.28 | (1423808_._3_._peg_._1623 or 1423808_._3_._peg_._312 or 1423808_._3_._peg_._527) or (1423808_._3_._peg_._1623 or 1423808_._3_._peg_._312 or 1423808_._3_._peg_._527) | -
(S)-Lactate:ferricytochrome-c 2-oxidoreductase | 2 Cytochrome c3+ + L-Lactate ⇌ Pyruvate + 2 H+ + 2 Cytochrome c2+ | cytosol | 1.1.2.3 | 1423808_._3_._peg_._520 or 1423808_._3_._peg_._522 or 1423808_._3_._peg_._619 | -
ATP:pyruvate,phosphate phosphotransferase | ATP + Phosphate + Pyruvate ⇌ PPi + AMP + Phosphoenolpyruvate + 2 H+ | cytosol | 2.7.9.1 | 1423808_._3_._peg_._1077 | -
phosphate:oxaloacetate carboxy-lyase (adding phosphate;phosphoenolpyruvate-forming) | Phosphate + Oxaloacetate + H+ ⇌ H2O + CO2 + Phosphoenolpyruvate | cytosol | 4.1.1.31 | 1423808_._3_._peg_._1770 | -
oxaloacetate carboxy-lyase (pyruvate-forming) | Oxaloacetate + H+ → CO2 + Pyruvate | cytosol | 1.1.1.38, 1.1.1.40, 4.1.1.112 | 1423808_._3_._peg_._10 | -
(S)-lactaldehyde:NAD+ oxidoreductase | H2O + NAD + L-Lactaldehyde ⇌ NADH + 2 H+ + L-Lactate | cytosol | 1.2.1.-, 1.2.1.21, 1.2.1.22 | 1423808_._3_._peg_._1781 | -
(S)-lactate acetaldehyde-lyase (formate-forming) | L-Lactate ⇌ Formate + Acetaldehyde | cytosol | 4.1.2.36 | 1423808_._3_._peg_._2573 | -
(S)-malate:NAD+ oxidoreductase (decarboxylating) | NAD + L-Malate → NADH + CO2 + Pyruvate | cytosol | 1.1.1.38, 1.1.1.39 | 1423808_._3_._peg_._1562 | -
(R)-S-Lactoylglutathione methylglyoxal-lyase (isomerizing) | (R)-S-Lactoylglutathione ⇌ GSH + 2-Oxopropanal | cytosol | 4.4.1.5 | 1423808_._3_._peg_._2246 | -

Subsystem: Pyruvate metabolism